Pool reactions in Homo sapiens (part 1 of 2)
Subsystem of blankName (QuantitativeBiology/ai-hackathon-humangem), a genome-scale metabolic model of Homo sapiens. It holds 48 reactions and 11 genes.

- 1-acylglycerol-VLDL pool + H2O -> glycerol + fatty acid-VLDL pool in the cytosol. 1-acylglycerol acylhydrolase (EC 3.1.1.23), encoded by MGLL or ABHD12 or ABHD6.
- 0.5 fatty acid-chylomicron pool + 0.5 fatty acid-VLDL pool -> fatty acid-uptake pool in the extracellular. MAR00011, no gene assigned.
- fatty acid-uptake pool -> 0.0001 (10Z)-heptadecenoic acid + 0.0001 (11Z,14Z)-eicosadienoic acid + 0.0001 (11Z,14Z,17Z)-eicosatrienoic acid + 0.0001 (13Z)-eicosenoic acid + 0.0001 (13Z)-octadecenoic acid + 0.0001 (13Z,16Z)-docosadienoic acid + 0.0001 (4Z,7Z,10Z,13Z,16Z)-DPA + 0.0001 (6Z,9Z)-octadecadienoic acid + 0.0001 (6Z,9Z,12Z,15Z,18Z)-TPA + 0.0001 (6Z,9Z,12Z,15Z,18Z,21Z)-THA + 0.0001 (7Z)-octadecenoic acid + 0.0001 (7Z)-tetradecenoic acid + 0.0001 (9E)-tetradecenoic acid + 0.0001 (9Z,12Z,15Z,18Z)-TTA + 0.0001 (9Z,12Z,15Z,18Z,21Z)-TPA + 0.0001 10,13,16,19-docosatetraenoic acid + 0.0001 10,13,16-docosatriynoic acid + 0.0001 12,15,18,21-tetracosatetraenoic acid + 0.0001 13,16,19-docosatrienoic acid + 0.0001 7-palmitoleic acid + 0.0001 8,11-eicosadienoic acid + 0.0001 9-eicosenoic acid + 0.0001 9-heptadecylenic acid + 0.0001 adrenic acid + 0.0082 arachidonate + 0.0001 behenic acid + 0.0001 cerotic acid + 0.0001 cis-cetoleic acid + 0.0001 cis-erucic acid + 0.0001 cis-gondoic acid + 0.0001 cis-vaccenic acid + 0.0041 DHA + 0.002 dihomo-gamma-linolenate + 0.0001 DPA + 0.0001 eicosanoate + 0.0001 elaidate + 0.001 EPA + 0.0001 gamma-linolenate + 0.0001 heneicosanoic acid + 0.0001 lauric acid + 0.0001 lignocerate + 0.1535 linoleate + 0.0092 linolenate + 0.0001 margaric acid + 0.0001 mead acid + 0.0338 myristic acid + 0.0001 nervonic acid + 0.0001 nonadecylic acid + 0.3837 oleate + 0.0001 omega-3-arachidonic acid + 0.3015 palmitate + 0.0522 palmitolate + 0.0001 pentadecylic acid + 0.0001 physeteric acid + 0.046 stearate + 0.0001 stearidonic acid + 0.0001 tricosanoic acid + 0.0001 tridecylic acid + 0.0001 ximenic acid in the extracellular. MAR00012, no gene assigned.
- HDL -> 20 cholesterol + 160 cholesterol-ester pool + HDL remnant in the extracellular. MAR00013 (EC 3.1.1.34), encoded by LPL.
- LDL -> 680 cholesterol + 1515 cholesterol-ester pool + LDL remnant in the extracellular. MAR00014 (EC 3.1.1.34), encoded by LPL.
- 2 bile-PC pool + PC-LD pool + PE-LD pool -> phospholipids extracellular pool in the extracellular. MAR00477, no gene assigned.
- fatty acid-LD-TG1 pool (liver tissue) -> 0.0001 (10Z)-heptadecenoic acid + 0.0001 (11Z,14Z)-eicosadienoic acid + 0.0001 (11Z,14Z,17Z)-eicosatrienoic acid + 0.0001 (13Z)-eicosenoic acid + 0.0001 (13Z)-octadecenoic acid + 0.0001 (13Z,16Z)-docosadienoic acid + 0.0001 (4Z,7Z,10Z,13Z,16Z)-DPA + 0.0001 (6Z,9Z)-octadecadienoic acid + 0.0001 (6Z,9Z,12Z,15Z,18Z)-TPA + 0.0001 (6Z,9Z,12Z,15Z,18Z,21Z)-THA + 0.0001 (7Z)-octadecenoic acid + 0.0001 (7Z)-tetradecenoic acid + 0.0001 (9E)-tetradecenoic acid + 0.0001 (9Z,12Z,15Z,18Z)-TTA + 0.0001 (9Z,12Z,15Z,18Z,21Z)-TPA + 0.0001 10,13,16,19-docosatetraenoic acid + 0.0001 10,13,16-docosatriynoic acid + 0.0001 12,15,18,21-tetracosatetraenoic acid + 0.0001 13,16,19-docosatrienoic acid + 0.0001 7-palmitoleic acid + 0.0001 8,11-eicosadienoic acid + 0.0001 9-eicosenoic acid + 0.0001 9-heptadecylenic acid + 0.0001 adrenic acid + 0.0024 arachidonate + 0.0001 behenic acid + 0.0001 cerotic acid + 0.0001 cis-cetoleic acid + 0.0001 cis-erucic acid + 0.0001 cis-gondoic acid + 0.0208 cis-vaccenic acid + 0.0005 DHA + 0.0013 dihomo-gamma-linolenate + 0.0017 DPA + 0.0001 eicosanoate + 0.0001 elaidate + 0.0013 EPA + 0.0048 gamma-linolenate + 0.0001 heneicosanoic acid + 0.0001 lauric acid + 0.0001 lignocerate + 0.0741 linoleate + 0.0037 linolenate + 0.0001 margaric acid + 0.0001 mead acid + 0.0096 myristic acid + 0.0001 nervonic acid + 0.0001 nonadecylic acid + 0.122 oleate + 0.0001 omega-3-arachidonic acid + 0.64 palmitate + 0.0286 palmitolate + 0.0001 pentadecylic acid + 0.0001 physeteric acid + 0.082 stearate + 0.0028 stearidonic acid + 0.0001 tricosanoic acid + 0.0001 tridecylic acid + 0.0001 ximenic acid in the cytosol. MAR00685, no gene assigned. PMID 16137923.
- fatty acid-LD-PC pool (liver tissue) <-> 0.0005 (10Z)-heptadecenoic acid + 0.0005 (11Z,14Z)-eicosadienoic acid + 0.0005 (11Z,14Z,17Z)-eicosatrienoic acid + 0.0005 (13Z)-eicosenoic acid + 0.0005 (13Z)-octadecenoic acid + 0.0005 (13Z,16Z)-docosadienoic acid + 0.0039 (4Z,7Z,10Z,13Z,16Z)-DPA + 0.0005 (6Z,9Z)-octadecadienoic acid + 0.0005 (6Z,9Z,12Z,15Z,18Z)-TPA + 0.0005 (6Z,9Z,12Z,15Z,18Z,21Z)-THA + 0.0005 (7Z)-octadecenoic acid + 0.0005 (7Z)-tetradecenoic acid + 0.0005 (9E)-tetradecenoic acid + 0.0005 (9Z,12Z,15Z,18Z)-TTA + 0.0005 (9Z,12Z,15Z,18Z,21Z)-TPA + 0.0005 10,13,16,19-docosatetraenoic acid + 0.0005 10,13,16-docosatriynoic acid + 0.0005 12,15,18,21-tetracosatetraenoic acid + 0.0005 13,16,19-docosatrienoic acid + 0.0005 7-palmitoleic acid + 0.0005 8,11-eicosadienoic acid + 0.0005 9-eicosenoic acid + 0.0005 9-heptadecylenic acid + 0.0011 adrenic acid + 0.0709 arachidonate + 0.0005 behenic acid + 0.0005 cerotic acid + 0.0005 cis-cetoleic acid + 0.0005 cis-erucic acid + 0.0005 cis-gondoic acid + 0.0271 cis-vaccenic acid + 0.0252 DHA + 0.0228 dihomo-gamma-linolenate + 0.0056 DPA + 0.0005 eicosanoate + 0.0005 elaidate + 0.0109 EPA + 0.0036 gamma-linolenate + 0.0005 heneicosanoic acid + 0.0005 lauric acid + 0.0005 lignocerate + 0.2479 linoleate + 0.0047 linolenate + 0.0005 margaric acid + 0.0005 mead acid + 0.0054 myristic acid + 0.0005 nervonic acid + 0.0005 nonadecylic acid + 0.1143 oleate + 0.0178 omega-3-arachidonic acid + 0.2781 palmitate + 0.0105 palmitolate + 0.0005 pentadecylic acid + 0.0005 physeteric acid + 0.1271 stearate + 0.0026 stearidonic acid + 0.0005 tricosanoic acid + 0.0005 tridecylic acid + 0.0005 ximenic acid in the cytosol. MAR00688, no gene assigned. PMID 16137923.
- fatty acid-LD-SM pool (liver tissue) <-> 0.002 (10Z)-heptadecenoic acid + 0.002 (11Z,14Z)-eicosadienoic acid + 0.002 (11Z,14Z,17Z)-eicosatrienoic acid + 0.002 (13Z)-eicosenoic acid + 0.002 (13Z)-octadecenoic acid + 0.002 (13Z,16Z)-docosadienoic acid + 0.002 (4Z,7Z,10Z,13Z,16Z)-DPA + 0.002 (6Z,9Z)-octadecadienoic acid + 0.002 (6Z,9Z,12Z,15Z,18Z)-TPA + 0.002 (6Z,9Z,12Z,15Z,18Z,21Z)-THA + 0.002 (7Z)-octadecenoic acid + 0.002 (7Z)-tetradecenoic acid + 0.002 (9E)-tetradecenoic acid + 0.002 (9Z,12Z,15Z,18Z)-TTA + 0.002 (9Z,12Z,15Z,18Z,21Z)-TPA + 0.002 10,13,16,19-docosatetraenoic acid + 0.002 10,13,16-docosatriynoic acid + 0.002 12,15,18,21-tetracosatetraenoic acid + 0.002 13,16,19-docosatrienoic acid + 0.002 7-palmitoleic acid + 0.002 8,11-eicosadienoic acid + 0.002 9-eicosenoic acid + 0.002 9-heptadecylenic acid + 0.002 adrenic acid + 0.0136 arachidonate + 0.002 behenic acid + 0.002 cerotic acid + 0.002 cis-cetoleic acid + 0.002 cis-erucic acid + 0.002 cis-gondoic acid + 0.0453 cis-vaccenic acid + 0.003 DHA + 0.002 dihomo-gamma-linolenate + 0.002 DPA + 0.002 eicosanoate + 0.002 elaidate + 0.0068 EPA + 0.002 gamma-linolenate + 0.002 heneicosanoic acid + 0.002 lauric acid + 0.002 lignocerate + 0.025 linoleate + 0.0075 linolenate + 0.002 margaric acid + 0.002 mead acid + 0.011 myristic acid + 0.002 nervonic acid + 0.002 nonadecylic acid + 0.061 oleate + 0.002 omega-3-arachidonic acid + 0.557 palmitate + 0.0358 palmitolate + 0.002 pentadecylic acid + 0.002 physeteric acid + 0.138 stearate + 0.002 stearidonic acid + 0.002 tricosanoic acid + 0.002 tridecylic acid + 0.002 ximenic acid in the cytosol. MAR00692, no gene assigned. PMID 16137923.
- fatty acid pool <-> 0.0004 (10Z)-heptadecenoic acid + 0.0004 (11Z,14Z)-eicosadienoic acid + 0.0004 (11Z,14Z,17Z)-eicosatrienoic acid + 0.0004 (13Z)-eicosenoic acid + 0.0004 (13Z)-octadecenoic acid + 0.0004 (13Z,16Z)-docosadienoic acid + 0.0038 (4Z,7Z,10Z,13Z,16Z)-DPA + 0.0004 (6Z,9Z)-octadecadienoic acid + 0.0004 (6Z,9Z,12Z,15Z,18Z)-TPA + 0.0004 (6Z,9Z,12Z,15Z,18Z,21Z)-THA + 0.0004 (7Z)-octadecenoic acid + 0.0004 (7Z)-tetradecenoic acid + 0.0004 (9E)-tetradecenoic acid + 0.0004 (9Z,12Z,15Z,18Z)-TTA + 0.0004 (9Z,12Z,15Z,18Z,21Z)-TPA + 0.0004 10,13,16,19-docosatetraenoic acid + 0.0004 10,13,16-docosatriynoic acid + 0.0004 12,15,18,21-tetracosatetraenoic acid + 0.0004 13,16,19-docosatrienoic acid + 0.0004 7-palmitoleic acid + 0.0004 8,11-eicosadienoic acid + 0.0004 9-eicosenoic acid + 0.0004 9-heptadecylenic acid + 0.0014 adrenic acid + 0.1083 arachidonate + 0.0004 behenic acid + 0.0004 cerotic acid + 0.0004 cis-cetoleic acid + 0.0004 cis-erucic acid + 0.0004 cis-gondoic acid + 0.025 cis-vaccenic acid + 0.0278 DHA + 0.0215 dihomo-gamma-linolenate + 0.0059 DPA + 0.0004 eicosanoate + 0.0004 elaidate + 0.0116 EPA + 0.0029 gamma-linolenate + 0.0004 heneicosanoic acid + 0.0004 lauric acid + 0.0004 lignocerate + 0.1915 linoleate + 0.0084 linolenate + 0.0004 margaric acid + 0.0004 mead acid + 0.0133 myristic acid + 0.0004 nervonic acid + 0.0004 nonadecylic acid + 0.1545 oleate + 0.0115 omega-3-arachidonic acid + 0.222 palmitate + 0.0219 palmitolate + 0.0004 pentadecylic acid + 0.0004 physeteric acid + 0.1498 stearate + 0.0025 stearidonic acid + 0.0004 tricosanoic acid + 0.0004 tridecylic acid + 0.0004 ximenic acid in the cytosol. Fatty acid pool formation and breakdown, no gene assigned.
- fatty acid-LD-TG2 pool (liver tissue) -> 0.0001 (10Z)-heptadecenoic acid + 0.0001 (11Z,14Z)-eicosadienoic acid + 0.0001 (11Z,14Z,17Z)-eicosatrienoic acid + 0.0001 (13Z)-eicosenoic acid + 0.0001 (13Z)-octadecenoic acid + 0.0001 (13Z,16Z)-docosadienoic acid + 0.0016 (4Z,7Z,10Z,13Z,16Z)-DPA + 0.0001 (6Z,9Z)-octadecadienoic acid + 0.0001 (6Z,9Z,12Z,15Z,18Z)-TPA + 0.0001 (6Z,9Z,12Z,15Z,18Z,21Z)-THA + 0.0001 (7Z)-octadecenoic acid + 0.0001 (7Z)-tetradecenoic acid + 0.0001 (9E)-tetradecenoic acid + 0.0001 (9Z,12Z,15Z,18Z)-TTA + 0.0001 (9Z,12Z,15Z,18Z,21Z)-TPA + 0.0001 10,13,16,19-docosatetraenoic acid + 0.0001 10,13,16-docosatriynoic acid + 0.0001 12,15,18,21-tetracosatetraenoic acid + 0.0001 13,16,19-docosatrienoic acid + 0.0001 7-palmitoleic acid + 0.0001 8,11-eicosadienoic acid + 0.0001 9-eicosenoic acid + 0.0001 9-heptadecylenic acid + 0.0032 adrenic acid + 0.0521 arachidonate + 0.0001 behenic acid + 0.0001 cerotic acid + 0.0001 cis-cetoleic acid + 0.0001 cis-erucic acid + 0.0001 cis-gondoic acid + 0.0217 cis-vaccenic acid + 0.0081 DHA + 0.0023 dihomo-gamma-linolenate + 0.0018 DPA + 0.0001 eicosanoate + 0.0001 elaidate + 0.0003 EPA + 0.003 gamma-linolenate + 0.0001 heneicosanoic acid + 0.0001 lauric acid + 0.0001 lignocerate + 0.281 linoleate + 0.0119 linolenate + 0.0001 margaric acid + 0.0001 mead acid + 0.0024 myristic acid + 0.0001 nervonic acid + 0.0001 nonadecylic acid + 0.4226 oleate + 0.0001 omega-3-arachidonic acid + 0.12 palmitate + 0.0229 palmitolate + 0.0001 pentadecylic acid + 0.0001 physeteric acid + 0.0384 stearate + 0.0025 stearidonic acid + 0.0001 tricosanoic acid + 0.0001 tridecylic acid + 0.0001 ximenic acid in the cytosol. MAR00686, no gene assigned. PMID 16137923.
- fatty acid-LD-TG3 pool (liver tissue) -> 0.0001 (10Z)-heptadecenoic acid + 0.0001 (11Z,14Z)-eicosadienoic acid + 0.0001 (11Z,14Z,17Z)-eicosatrienoic acid + 0.0001 (13Z)-eicosenoic acid + 0.0001 (13Z)-octadecenoic acid + 0.0001 (13Z,16Z)-docosadienoic acid + 0.0011 (4Z,7Z,10Z,13Z,16Z)-DPA + 0.0001 (6Z,9Z)-octadecadienoic acid + 0.0001 (6Z,9Z,12Z,15Z,18Z)-TPA + 0.0001 (6Z,9Z,12Z,15Z,18Z,21Z)-THA + 0.0001 (7Z)-octadecenoic acid + 0.0001 (7Z)-tetradecenoic acid + 0.0001 (9E)-tetradecenoic acid + 0.0001 (9Z,12Z,15Z,18Z)-TTA + 0.0001 (9Z,12Z,15Z,18Z,21Z)-TPA + 0.0001 10,13,16,19-docosatetraenoic acid + 0.0001 10,13,16-docosatriynoic acid + 0.0001 12,15,18,21-tetracosatetraenoic acid + 0.0001 13,16,19-docosatrienoic acid + 0.0001 7-palmitoleic acid + 0.0001 8,11-eicosadienoic acid + 0.0001 9-eicosenoic acid + 0.0001 9-heptadecylenic acid + 0.0022 adrenic acid + 0.0264 arachidonate + 0.0001 behenic acid + 0.0001 cerotic acid + 0.0001 cis-cetoleic acid + 0.0001 cis-erucic acid + 0.0001 cis-gondoic acid + 0.0194 cis-vaccenic acid + 0.0221 DHA + 0.0141 dihomo-gamma-linolenate + 0.0038 DPA + 0.0001 eicosanoate + 0.0001 elaidate + 0.0035 EPA + 0.0081 gamma-linolenate + 0.0001 heneicosanoic acid + 0.0001 lauric acid + 0.0001 lignocerate + 0.278 linoleate + 0.0023 linolenate + 0.0001 margaric acid + 0.0001 mead acid + 0.003 myristic acid + 0.0001 nervonic acid + 0.0001 nonadecylic acid + 0.4519 oleate + 0.0001 omega-3-arachidonic acid + 0.0849 palmitate + 0.014 palmitolate + 0.0001 pentadecylic acid + 0.0001 physeteric acid + 0.0584 stearate + 0.0026 stearidonic acid + 0.0001 tricosanoic acid + 0.0001 tridecylic acid + 0.0001 ximenic acid in the cytosol. MAR00687, no gene assigned. PMID 16137923.
- fatty acid-LD-PE pool (liver tissue) -> 0.0005 (10Z)-heptadecenoic acid + 0.0005 (11Z,14Z)-eicosadienoic acid + 0.0005 (11Z,14Z,17Z)-eicosatrienoic acid + 0.0005 (13Z)-eicosenoic acid + 0.0005 (13Z)-octadecenoic acid + 0.0005 (13Z,16Z)-docosadienoic acid + 0.0052 (4Z,7Z,10Z,13Z,16Z)-DPA + 0.0005 (6Z,9Z)-octadecadienoic acid + 0.0005 (6Z,9Z,12Z,15Z,18Z)-TPA + 0.0005 (6Z,9Z,12Z,15Z,18Z,21Z)-THA + 0.0005 (7Z)-octadecenoic acid + 0.0005 (7Z)-tetradecenoic acid + 0.0005 (9E)-tetradecenoic acid + 0.0005 (9Z,12Z,15Z,18Z)-TTA + 0.0005 (9Z,12Z,15Z,18Z,21Z)-TPA + 0.0005 10,13,16,19-docosatetraenoic acid + 0.0005 10,13,16-docosatriynoic acid + 0.0005 12,15,18,21-tetracosatetraenoic acid + 0.0005 13,16,19-docosatrienoic acid + 0.0005 7-palmitoleic acid + 0.0005 8,11-eicosadienoic acid + 0.0005 9-eicosenoic acid + 0.0005 9-heptadecylenic acid + 0.0007 adrenic acid + 0.2125 arachidonate + 0.0005 behenic acid + 0.0005 cerotic acid + 0.0005 cis-cetoleic acid + 0.0005 cis-erucic acid + 0.0005 cis-gondoic acid + 0.0285 cis-vaccenic acid + 0.0459 DHA + 0.0411 dihomo-gamma-linolenate + 0.0067 DPA + 0.0005 eicosanoate + 0.0005 elaidate + 0.0221 EPA + 0.0011 gamma-linolenate + 0.0005 heneicosanoic acid + 0.0005 lauric acid + 0.0005 lignocerate + 0.1312 linoleate + 0.0166 linolenate + 0.0005 margaric acid + 0.0005 mead acid + 0.0319 myristic acid + 0.0005 nervonic acid + 0.0005 nonadecylic acid + 0.0619 oleate + 0.0163 omega-3-arachidonic acid + 0.1243 palmitate + 0.0327 palmitolate + 0.0005 pentadecylic acid + 0.0005 physeteric acid + 0.1983 stearate + 0.0025 stearidonic acid + 0.0005 tricosanoic acid + 0.0005 tridecylic acid + 0.0005 ximenic acid in the cytosol. MAR00689, no gene assigned. PMID 16137923.
- fatty acid-LD-PS pool (liver tissue) -> 0.0005 (10Z)-heptadecenoic acid + 0.0005 (11Z,14Z)-eicosadienoic acid + 0.0005 (11Z,14Z,17Z)-eicosatrienoic acid + 0.0005 (13Z)-eicosenoic acid + 0.0005 (13Z)-octadecenoic acid + 0.0005 (13Z,16Z)-docosadienoic acid + 0.0055 (4Z,7Z,10Z,13Z,16Z)-DPA + 0.0005 (6Z,9Z)-octadecadienoic acid + 0.0005 (6Z,9Z,12Z,15Z,18Z)-TPA + 0.0005 (6Z,9Z,12Z,15Z,18Z,21Z)-THA + 0.0005 (7Z)-octadecenoic acid + 0.0005 (7Z)-tetradecenoic acid + 0.0005 (9E)-tetradecenoic acid + 0.0005 (9Z,12Z,15Z,18Z)-TTA + 0.0005 (9Z,12Z,15Z,18Z,21Z)-TPA + 0.0005 10,13,16,19-docosatetraenoic acid + 0.0005 10,13,16-docosatriynoic acid + 0.0005 12,15,18,21-tetracosatetraenoic acid + 0.0005 13,16,19-docosatrienoic acid + 0.0005 7-palmitoleic acid + 0.0005 8,11-eicosadienoic acid + 0.0005 9-eicosenoic acid + 0.0005 9-heptadecylenic acid + 0.0043 adrenic acid + 0.2005 arachidonate + 0.0005 behenic acid + 0.0005 cerotic acid + 0.0005 cis-cetoleic acid + 0.0005 cis-erucic acid + 0.0005 cis-gondoic acid + 0.0131 cis-vaccenic acid + 0.0931 DHA + 0.0089 dihomo-gamma-linolenate + 0.0329 DPA + 0.0005 eicosanoate + 0.0005 elaidate + 0.0286 EPA + 0.0011 gamma-linolenate + 0.0005 heneicosanoic acid + 0.0005 lauric acid + 0.0005 lignocerate + 0.0177 linoleate + 0.0035 linolenate + 0.0005 margaric acid + 0.0005 mead acid + 0.0055 myristic acid + 0.0005 nervonic acid + 0.0005 nonadecylic acid + 0.0323 oleate + 0.0174 omega-3-arachidonic acid + 0.0337 palmitate + 0.0058 palmitolate + 0.0005 pentadecylic acid + 0.0005 physeteric acid + 0.4731 stearate + 0.0025 stearidonic acid + 0.0005 tricosanoic acid + 0.0005 tridecylic acid + 0.0005 ximenic acid in the cytosol. MAR00690, no gene assigned. PMID 16137923.
- fatty acid-LD-PI pool (liver tissue) -> 0.0005 (10Z)-heptadecenoic acid + 0.0005 (11Z,14Z)-eicosadienoic acid + 0.0005 (11Z,14Z,17Z)-eicosatrienoic acid + 0.0005 (13Z)-eicosenoic acid + 0.0005 (13Z)-octadecenoic acid + 0.0005 (13Z,16Z)-docosadienoic acid + 0.0124 (4Z,7Z,10Z,13Z,16Z)-DPA + 0.0005 (6Z,9Z)-octadecadienoic acid + 0.0005 (6Z,9Z,12Z,15Z,18Z)-TPA + 0.0005 (6Z,9Z,12Z,15Z,18Z,21Z)-THA + 0.0005 (7Z)-octadecenoic acid + 0.0005 (7Z)-tetradecenoic acid + 0.0005 (9E)-tetradecenoic acid + 0.0005 (9Z,12Z,15Z,18Z)-TTA + 0.0005 (9Z,12Z,15Z,18Z,21Z)-TPA + 0.0005 10,13,16,19-docosatetraenoic acid + 0.0005 10,13,16-docosatriynoic acid + 0.0005 12,15,18,21-tetracosatetraenoic acid + 0.0005 13,16,19-docosatrienoic acid + 0.0005 7-palmitoleic acid + 0.0005 8,11-eicosadienoic acid + 0.0005 9-eicosenoic acid + 0.0005 9-heptadecylenic acid + 0.0031 adrenic acid + 0.2118 arachidonate + 0.0005 behenic acid + 0.0005 cerotic acid + 0.0005 cis-cetoleic acid + 0.0005 cis-erucic acid + 0.0005 cis-gondoic acid + 0.0266 cis-vaccenic acid + 0.0269 DHA + 0.0228 dihomo-gamma-linolenate + 0.0101 DPA + 0.0005 eicosanoate + 0.0005 elaidate + 0.0043 EPA + 0.0012 gamma-linolenate + 0.0005 heneicosanoic acid + 0.0005 lauric acid + 0.0005 lignocerate + 0.0678 linoleate + 0.0019 linolenate + 0.0005 margaric acid + 0.0005 mead acid + 0.0056 myristic acid + 0.0005 nervonic acid + 0.0005 nonadecylic acid + 0.136 oleate + 0.0179 omega-3-arachidonic acid + 0.0678 palmitate + 0.0053 palmitolate + 0.0005 pentadecylic acid + 0.0005 physeteric acid + 0.3553 stearate + 0.0027 stearidonic acid + 0.0005 tricosanoic acid + 0.0005 tridecylic acid + 0.0005 ximenic acid in the cytosol. MAR00691, no gene assigned. PMID 16137923.
- 4(R)-hydroxy-dodec-(6Z)-enoate + CoA -> (2E)-dodecenoyl-CoA + H+ + O2 in the mitochondria. MAR01185, no gene assigned.
- 4(S)-hydroxy-dodec-(6Z)-enoate + CoA -> (2E)-dodecenoyl-CoA + H+ + O2 in the mitochondria. MAR01227, no gene assigned.
- HDL remnant -> 2 apoA1 + 30 H+ + 90 PC-LD pool + 25 PE-LD pool + 30 PS-LD pool + 75 SM pool in the lysosome. MAR05233, no gene assigned.
- 2 apoA1 + 20 cholesterol + 160 cholesterol-ester pool + 30 H+ + 90 PC-LD pool + 25 PE-LD pool + 30 PS-LD pool + 75 SM pool -> HDL in the endoplasmic reticulum. MAR05234, no gene assigned.
- LDL remnant -> 25 2-lysolecithin pool + apoB100 + 110 CDP-diacylglycerol-LD-PI pool + 220 H+ + 425 PC-LD pool + 30 PE-LD pool + 160 SM pool in the lysosome. MAR05238, no gene assigned.
- 25 2-lysolecithin pool + apoB100 + 110 CDP-diacylglycerol-LD-PI pool + 680 cholesterol + 1515 cholesterol-ester pool + 220 H+ + 425 PC-LD pool + 30 PE-LD pool + 160 SM pool -> LDL in the endoplasmic reticulum. MAR05239, no gene assigned.
- VLDL remnant -> 165 2-lysolecithin pool + apoB100 + 7 apoE + 500 cholesterol + 1645 cholesterol-ester pool + H+ + 2165 PC-LD pool + 185 PE-LD pool + PI pool + 755 SM pool in the lysosome. MAR05243, no gene assigned.
- cholesterol-ester pool <-> 0.0004 cholesterol-ester-10,13,16,19-docosa + 0.0004 cholesterol-ester-10,13,16-docosa + 0.0004 cholesterol-ester-10-hepta + 0.0004 cholesterol-ester-11,14,17-eico + 0.0004 cholesterol-ester-11,14-eicosa + 0.0004 cholesterol-ester-11-docose + 0.0004 cholesterol-ester-11-eico + 0.0004 cholesterol-ester-12,15,18,21-tetracosa + 0.0004 cholesterol-ester-13,16,19-doco + 0.0004 cholesterol-ester-13,16-docosa + 0.0004 cholesterol-ester-13-docose + 0.0004 cholesterol-ester-13-eicose + 0.0004 cholesterol-ester-13-octade + 0.0004 cholesterol-ester-15-tetra + 0.0278 cholesterol-ester-4,7,10,13,16,19-doco + 0.0038 cholesterol-ester-4,7,10,13,16-docosa + 0.0116 cholesterol-ester-5,8,11,14,17-eico + 0.0004 cholesterol-ester-5,8,11-eico + 0.0004 cholesterol-ester-5-tetra + 0.0004 cholesterol-ester-6,9,12,15,18,21-tetra + 0.0004 cholesterol-ester-6,9,12,15,18-tetraco + 0.0025 cholesterol-ester-6,9,12,15-octa + 0.0004 cholesterol-ester-6,9-octa + 0.0059 cholesterol-ester-7,10,13,16,19-docosa + 0.0014 cholesterol-ester-7,10,13,16-docosa + 0.0004 cholesterol-ester-7-hexa + 0.0004 cholesterol-ester-7-octade + 0.0004 cholesterol-ester-7-tetrade + 0.0115 cholesterol-ester-8,11,14,17-eico + 0.0004 cholesterol-ester-8,11-eico + 0.0004 cholesterol-ester-9,12,15,18,21-tetra + 0.0004 cholesterol-ester-9,12,15,18-tetraco + 0.0004 cholesterol-ester-9-eicose + 0.0004 cholesterol-ester-9-heptade + 0.0004 cholesterol-ester-9-octa + 0.0004 cholesterol-ester-9-tetrade + 0.1083 cholesterol-ester-arach + 0.025 cholesterol-ester-cis-vac + 0.0215 cholesterol-ester-dihomo-gamma + 0.0004 cholesterol-ester-docosa + 0.0004 cholesterol-ester-eico + 0.0029 cholesterol-ester-gamma-lin + 0.0004 cholesterol-ester-heneico + 0.0004 cholesterol-ester-hepta + 0.0004 cholesterol-ester-hexacosa + 0.0004 cholesterol-ester-hexecose + 0.0004 cholesterol-ester-laur + 0.1915 cholesterol-ester-lin + 0.0084 cholesterol-ester-linolen + 0.0133 cholesterol-ester-myrist + 0.0004 cholesterol-ester-nanode + 0.1545 cholesterol-ester-ol + 0.222 cholesterol-ester-palm + 0.0219 cholesterol-ester-palmn + 0.0004 cholesterol-ester-penta + 0.1498 cholesterol-ester-stea + 0.0004 cholesterol-ester-tetraco + 0.0004 cholesterol-ester-trico + 0.0004 cholesterol-ester-tridec in the lysosome. cholesterol-ester pool formation and breakdown, no gene assigned.
- 165 2-lysolecithin pool + apoB100 + 7 apoE + 500 cholesterol + 1645 cholesterol-ester pool + H+ + 2165 PC-LD pool + 185 PE-LD pool + PI pool + 755 SM pool + 10385 TAG-VLDL pool -> VLDL in the endoplasmic reticulum. MAR05244, no gene assigned.
- chylomicron remnant -> 2-lysolecithin pool + apoB48 + apoE + 2 cholesterol + 3 cholesterol-ester pool + 2 H+ + PC-LD pool + PE-LD pool + PI pool + PS-LD pool + SM pool + 90 TAG-chylomicron pool in the lysosome. MAR05247, no gene assigned.
- fatty acid-LD-PC pool (liver tissue) -> 0.0005 (10Z)-heptadecenoic acid + 0.0005 (11Z,14Z)-eicosadienoic acid + 0.0005 (11Z,14Z,17Z)-eicosatrienoic acid + 0.0005 (13Z)-eicosenoic acid + 0.0005 (13Z)-octadecenoic acid + 0.0005 (13Z,16Z)-docosadienoic acid + 0.0039 (4Z,7Z,10Z,13Z,16Z)-DPA + 0.0005 (6Z,9Z)-octadecadienoic acid + 0.0005 (6Z,9Z,12Z,15Z,18Z)-TPA + 0.0005 (6Z,9Z,12Z,15Z,18Z,21Z)-THA + 0.0005 (7Z)-octadecenoic acid + 0.0005 (7Z)-tetradecenoic acid + 0.0005 (9E)-tetradecenoic acid + 0.0005 (9Z,12Z,15Z,18Z)-TTA + 0.0005 (9Z,12Z,15Z,18Z,21Z)-TPA + 0.0005 10,13,16,19-docosatetraenoic acid + 0.0005 10,13,16-docosatriynoic acid + 0.0005 12,15,18,21-tetracosatetraenoic acid + 0.0005 13,16,19-docosatrienoic acid + 0.0005 7-palmitoleic acid + 0.0005 8,11-eicosadienoic acid + 0.0005 9-eicosenoic acid + 0.0005 9-heptadecylenic acid + 0.0011 adrenic acid + 0.0709 arachidonate + 0.0005 behenic acid + 0.0005 cerotic acid + 0.0005 cis-cetoleic acid + 0.0005 cis-erucic acid + 0.0005 cis-gondoic acid + 0.0271 cis-vaccenic acid + 0.0252 DHA + 0.0228 dihomo-gamma-linolenate + 0.0056 DPA + 0.0005 eicosanoate + 0.0005 elaidate + 0.0109 EPA + 0.0036 gamma-linolenate + 0.0005 heneicosanoic acid + 0.0005 lauric acid + 0.0005 lignocerate + 0.2479 linoleate + 0.0047 linolenate + 0.0005 margaric acid + 0.0005 mead acid + 0.0054 myristic acid + 0.0005 nervonic acid + 0.0005 nonadecylic acid + 0.1143 oleate + 0.0178 omega-3-arachidonic acid + 0.2781 palmitate + 0.0105 palmitolate + 0.0005 pentadecylic acid + 0.0005 physeteric acid + 0.1271 stearate + 0.0026 stearidonic acid + 0.0005 tricosanoic acid + 0.0005 tridecylic acid + 0.0005 ximenic acid in the endoplasmic reticulum. MAR05257, no gene assigned. PMID 16137923.
- fatty acid pool <-> 0.0004 (10Z)-heptadecenoic acid + 0.0004 (11Z,14Z)-eicosadienoic acid + 0.0004 (11Z,14Z,17Z)-eicosatrienoic acid + 0.0004 (13Z)-eicosenoic acid + 0.0004 (13Z)-octadecenoic acid + 0.0004 (13Z,16Z)-docosadienoic acid + 0.0038 (4Z,7Z,10Z,13Z,16Z)-DPA + 0.0004 (6Z,9Z)-octadecadienoic acid + 0.0004 (6Z,9Z,12Z,15Z,18Z)-TPA + 0.0004 (6Z,9Z,12Z,15Z,18Z,21Z)-THA + 0.0004 (7Z)-octadecenoic acid + 0.0004 (7Z)-tetradecenoic acid + 0.0004 (9E)-tetradecenoic acid + 0.0004 (9Z,12Z,15Z,18Z)-TTA + 0.0004 (9Z,12Z,15Z,18Z,21Z)-TPA + 0.0004 10,13,16,19-docosatetraenoic acid + 0.0004 10,13,16-docosatriynoic acid + 0.0004 12,15,18,21-tetracosatetraenoic acid + 0.0004 13,16,19-docosatrienoic acid + 0.0004 7-palmitoleic acid + 0.0004 8,11-eicosadienoic acid + 0.0004 9-eicosenoic acid + 0.0004 9-heptadecylenic acid + 0.0014 adrenic acid + 0.1083 arachidonate + 0.0004 behenic acid + 0.0004 cerotic acid + 0.0004 cis-cetoleic acid + 0.0004 cis-erucic acid + 0.0004 cis-gondoic acid + 0.025 cis-vaccenic acid + 0.0278 DHA + 0.0215 dihomo-gamma-linolenate + 0.0059 DPA + 0.0004 eicosanoate + 0.0004 elaidate + 0.0116 EPA + 0.0029 gamma-linolenate + 0.0004 heneicosanoic acid + 0.0004 lauric acid + 0.0004 lignocerate + 0.1915 linoleate + 0.0084 linolenate + 0.0004 margaric acid + 0.0004 mead acid + 0.0133 myristic acid + 0.0004 nervonic acid + 0.0004 nonadecylic acid + 0.1545 oleate + 0.0115 omega-3-arachidonic acid + 0.222 palmitate + 0.0219 palmitolate + 0.0004 pentadecylic acid + 0.0004 physeteric acid + 0.1498 stearate + 0.0025 stearidonic acid + 0.0004 tricosanoic acid + 0.0004 tridecylic acid + 0.0004 ximenic acid in the endoplasmic reticulum. Fatty acid pool formation and breakdown, no gene assigned.
- TAG-extraction -> 0.5 TAG-chylomicron pool + 0.5 TAG-VLDL pool in the extracellular. MAR09022, no gene assigned.
- 0.19 1,2-diacylglycerol-LD-TAG pool + 0.0014 1-acyl-PE pool + 0.0024 1-radyl-2-acyl-sn-glycero-3-phosphocholine + 0.0006 2-lysolecithin pool + 0.005 cholesterol + 0.34 cholesterol-ester pool + 0.0008 O-1-alk-1-enyl-2-acyl-sn-glycero-3-phosphoethanolamine + 0.0092 PC-LD pool + 0.0034 PE-LD pool + 0.0016 PI pool + 0.0002 PS-LD pool + 0.0004 SM pool + 0.44 TAG-LD pool + 0.005 fatty acid pool -> lipid droplet in the cytosol. MAR00031, encoded by PLIN3 or FITM1 or PLIN2 or PLIN1 or PLIN4 or BSCL2 or FITM2.
- 1-acylglycerol-3P pool <-> 0.0004 1-acylglycerol-3P-10,13,16,19-doco + 0.0004 1-acylglycerol-3P-10,13,16-docosa + 0.0004 1-acylglycerol-3P-10-heptade + 0.0004 1-acylglycerol-3P-11,14,17-eico + 0.0004 1-acylglycerol-3P-11,14-eicosa + 0.0004 1-acylglycerol-3P-11-docose + 0.0004 1-acylglycerol-3P-11-eico + 0.0004 1-acylglycerol-3P-12,15,18,21-tetra + 0.0004 1-acylglycerol-3P-13,16,19-doco + 0.0004 1-acylglycerol-3P-13,16-docosa + 0.0004 1-acylglycerol-3P-13-docose + 0.0004 1-acylglycerol-3P-13-eicose + 0.0004 1-acylglycerol-3P-13-octade + 0.0004 1-acylglycerol-3P-15-tetra + 0.0278 1-acylglycerol-3P-4,7,10,13,16,19-doco + 0.0038 1-acylglycerol-3P-4,7,10,13,16-docosa + 0.0116 1-acylglycerol-3P-5,8,11,14,17-eico + 0.0004 1-acylglycerol-3P-5,8,11-eico + 0.0004 1-acylglycerol-3P-5-tetrade + 0.0004 1-acylglycerol-3P-6,9,12,15,18,21-tetra + 0.0004 1-acylglycerol-3P-6,9,12,15,18-tetraco + 0.0025 1-acylglycerol-3P-6,9,12,15-octa + 0.0004 1-acylglycerol-3P-6,9-octa + 0.0059 1-acylglycerol-3P-7,10,13,16,19-docosa + 0.0014 1-acylglycerol-3P-7,10,13,16-docosa + 0.0004 1-acylglycerol-3P-7-hexade + 0.0004 1-acylglycerol-3P-7-octade + 0.0004 1-acylglycerol-3P-7-tetrade + 0.0115 1-acylglycerol-3P-8,11,14,17-eico + 0.0004 1-acylglycerol-3P-8,11-eico + 0.0004 1-acylglycerol-3P-9,12,15,18,21-tetra + 0.0004 1-acylglycerol-3P-9,12,15,18-tetraco + 0.0004 1-acylglycerol-3P-9-eicose + 0.0004 1-acylglycerol-3P-9-heptade + 0.0004 1-acylglycerol-3P-9-octade + 0.0004 1-acylglycerol-3P-9-tetrade + 0.1083 1-acylglycerol-3P-arach + 0.025 1-acylglycerol-3P-cis-vac + 0.0215 1-acylglycerol-3P-dihomo-gamma + 0.0004 1-acylglycerol-3P-docosa + 0.0004 1-acylglycerol-3P-eico + 0.0029 1-acylglycerol-3P-gamma-lin + 0.0004 1-acylglycerol-3P-heneico + 0.0004 1-acylglycerol-3P-heptade + 0.0004 1-acylglycerol-3P-hexacosa + 0.0004 1-acylglycerol-3P-hexecose + 0.0004 1-acylglycerol-3P-laur + 0.1915 1-acylglycerol-3P-lin + 0.0084 1-acylglycerol-3P-linolen + 0.0133 1-acylglycerol-3P-myrist + 0.0004 1-acylglycerol-3P-nanode + 0.1545 1-acylglycerol-3P-ol + 0.222 1-acylglycerol-3P-palm + 0.0219 1-acylglycerol-3P-palmn + 0.0004 1-acylglycerol-3P-pentade + 0.1498 1-acylglycerol-3P-stea + 0.0004 1-acylglycerol-3P-tetraco + 0.0004 1-acylglycerol-3P-trico + 0.0004 1-acylglycerol-3P-tridec in the cytosol. 1-acylglycerol-3-phosphate pool formation and breakdown, no gene assigned.
- 0.0001 1-acylglycerol-3P-10,13,16,19-doco + 0.0001 1-acylglycerol-3P-10,13,16-docosa + 0.0001 1-acylglycerol-3P-10-heptade + 0.0001 1-acylglycerol-3P-11,14,17-eico + 0.0001 1-acylglycerol-3P-11,14-eicosa + 0.0001 1-acylglycerol-3P-11-docose + 0.0001 1-acylglycerol-3P-11-eico + 0.0001 1-acylglycerol-3P-12,15,18,21-tetra + 0.0001 1-acylglycerol-3P-13,16,19-doco + 0.0001 1-acylglycerol-3P-13,16-docosa + 0.0001 1-acylglycerol-3P-13-docose + 0.0001 1-acylglycerol-3P-13-eicose + 0.0001 1-acylglycerol-3P-13-octade + 0.0001 1-acylglycerol-3P-15-tetra + 0.0005 1-acylglycerol-3P-4,7,10,13,16,19-doco + 0.0001 1-acylglycerol-3P-4,7,10,13,16-docosa + 0.0013 1-acylglycerol-3P-5,8,11,14,17-eico + 0.0001 1-acylglycerol-3P-5,8,11-eico + 0.0001 1-acylglycerol-3P-5-tetrade + 0.0001 1-acylglycerol-3P-6,9,12,15,18,21-tetra + 0.0001 1-acylglycerol-3P-6,9,12,15,18-tetraco + 0.0028 1-acylglycerol-3P-6,9,12,15-octa + 0.0001 1-acylglycerol-3P-6,9-octa + 0.0017 1-acylglycerol-3P-7,10,13,16,19-docosa + 0.0001 1-acylglycerol-3P-7,10,13,16-docosa + 0.0286 1-acylglycerol-3P-7-hexade + 0.0001 1-acylglycerol-3P-7-octade + 0.0001 1-acylglycerol-3P-7-tetrade + 0.0001 1-acylglycerol-3P-8,11,14,17-eico + 0.0001 1-acylglycerol-3P-8,11-eico + 0.0001 1-acylglycerol-3P-9,12,15,18,21-tetra + 0.0001 1-acylglycerol-3P-9,12,15,18-tetraco + 0.0001 1-acylglycerol-3P-9-eicose + 0.0001 1-acylglycerol-3P-9-heptade + 0.0001 1-acylglycerol-3P-9-octade + 0.0001 1-acylglycerol-3P-9-tetrade + 0.0024 1-acylglycerol-3P-arach + 0.0208 1-acylglycerol-3P-cis-vac + 0.0013 1-acylglycerol-3P-dihomo-gamma + 0.0001 1-acylglycerol-3P-docosa + 0.0001 1-acylglycerol-3P-eico + 0.0048 1-acylglycerol-3P-gamma-lin + 0.0001 1-acylglycerol-3P-heneico + 0.0001 1-acylglycerol-3P-heptade + 0.0001 1-acylglycerol-3P-hexacosa + 0.0001 1-acylglycerol-3P-hexecose + 0.0001 1-acylglycerol-3P-laur + 0.0741 1-acylglycerol-3P-lin + 0.0037 1-acylglycerol-3P-linolen + 0.0096 1-acylglycerol-3P-myrist + 0.0001 1-acylglycerol-3P-nanode + 0.122 1-acylglycerol-3P-ol + 0.64 1-acylglycerol-3P-palm + 0.0001 1-acylglycerol-3P-palmn + 0.0001 1-acylglycerol-3P-pentade + 0.082 1-acylglycerol-3P-stea + 0.0001 1-acylglycerol-3P-tetraco + 0.0001 1-acylglycerol-3P-trico + 0.0001 1-acylglycerol-3P-tridec -> 1-acylglycerol-3P-LD-TG1 pool (liver tissue) in the cytosol. MAR00555, no gene assigned. PMID 16137923.
- 0.0005 1-acylglycerol-3P-10,13,16,19-doco + 0.0005 1-acylglycerol-3P-10,13,16-docosa + 0.0005 1-acylglycerol-3P-10-heptade + 0.0005 1-acylglycerol-3P-11,14,17-eico + 0.0005 1-acylglycerol-3P-11,14-eicosa + 0.0005 1-acylglycerol-3P-11-docose + 0.0005 1-acylglycerol-3P-11-eico + 0.0005 1-acylglycerol-3P-12,15,18,21-tetra + 0.0005 1-acylglycerol-3P-13,16,19-doco + 0.0005 1-acylglycerol-3P-13,16-docosa + 0.0005 1-acylglycerol-3P-13-docose + 0.0005 1-acylglycerol-3P-13-eicose + 0.0005 1-acylglycerol-3P-13-octade + 0.0005 1-acylglycerol-3P-15-tetra + 0.0252 1-acylglycerol-3P-4,7,10,13,16,19-doco + 0.0039 1-acylglycerol-3P-4,7,10,13,16-docosa + 0.0109 1-acylglycerol-3P-5,8,11,14,17-eico + 0.0005 1-acylglycerol-3P-5,8,11-eico + 0.0005 1-acylglycerol-3P-5-tetrade + 0.0005 1-acylglycerol-3P-6,9,12,15,18,21-tetra + 0.0005 1-acylglycerol-3P-6,9,12,15,18-tetraco + 0.0026 1-acylglycerol-3P-6,9,12,15-octa + 0.0005 1-acylglycerol-3P-6,9-octa + 0.0056 1-acylglycerol-3P-7,10,13,16,19-docosa + 0.0011 1-acylglycerol-3P-7,10,13,16-docosa + 0.0105 1-acylglycerol-3P-7-hexade + 0.0005 1-acylglycerol-3P-7-octade + 0.0005 1-acylglycerol-3P-7-tetrade + 0.0178 1-acylglycerol-3P-8,11,14,17-eico + 0.0005 1-acylglycerol-3P-8,11-eico + 0.0005 1-acylglycerol-3P-9,12,15,18,21-tetra + 0.0005 1-acylglycerol-3P-9,12,15,18-tetraco + 0.0005 1-acylglycerol-3P-9-eicose + 0.0005 1-acylglycerol-3P-9-heptade + 0.0005 1-acylglycerol-3P-9-octade + 0.0005 1-acylglycerol-3P-9-tetrade + 0.0709 1-acylglycerol-3P-arach + 0.0271 1-acylglycerol-3P-cis-vac + 0.0228 1-acylglycerol-3P-dihomo-gamma + 0.0005 1-acylglycerol-3P-docosa + 0.0005 1-acylglycerol-3P-eico + 0.0036 1-acylglycerol-3P-gamma-lin + 0.0005 1-acylglycerol-3P-heneico + 0.0005 1-acylglycerol-3P-heptade + 0.0005 1-acylglycerol-3P-hexacosa + 0.0005 1-acylglycerol-3P-hexecose + 0.0005 1-acylglycerol-3P-laur + 0.2479 1-acylglycerol-3P-lin + 0.0047 1-acylglycerol-3P-linolen + 0.0054 1-acylglycerol-3P-myrist + 0.0005 1-acylglycerol-3P-nanode + 0.1143 1-acylglycerol-3P-ol + 0.2781 1-acylglycerol-3P-palm + 0.0005 1-acylglycerol-3P-palmn + 0.0005 1-acylglycerol-3P-pentade + 0.1271 1-acylglycerol-3P-stea + 0.0005 1-acylglycerol-3P-tetraco + 0.0005 1-acylglycerol-3P-trico + 0.0005 1-acylglycerol-3P-tridec -> 1-acylglycerol-3P-LD-PC pool (liver tissue) in the cytosol. MAR00556, no gene assigned. PMID 16137924.
- 0.0005 1-acylglycerol-3P-10,13,16,19-doco + 0.0005 1-acylglycerol-3P-10,13,16-docosa + 0.0005 1-acylglycerol-3P-10-heptade + 0.0005 1-acylglycerol-3P-11,14,17-eico + 0.0005 1-acylglycerol-3P-11,14-eicosa + 0.0005 1-acylglycerol-3P-11-docose + 0.0005 1-acylglycerol-3P-11-eico + 0.0005 1-acylglycerol-3P-12,15,18,21-tetra + 0.0005 1-acylglycerol-3P-13,16,19-doco + 0.0005 1-acylglycerol-3P-13,16-docosa + 0.0005 1-acylglycerol-3P-13-docose + 0.0005 1-acylglycerol-3P-13-eicose + 0.0005 1-acylglycerol-3P-13-octade + 0.0005 1-acylglycerol-3P-15-tetra + 0.0459 1-acylglycerol-3P-4,7,10,13,16,19-doco + 0.0052 1-acylglycerol-3P-4,7,10,13,16-docosa + 0.0221 1-acylglycerol-3P-5,8,11,14,17-eico + 0.0005 1-acylglycerol-3P-5,8,11-eico + 0.0005 1-acylglycerol-3P-5-tetrade + 0.0005 1-acylglycerol-3P-6,9,12,15,18,21-tetra + 0.0005 1-acylglycerol-3P-6,9,12,15,18-tetraco + 0.0025 1-acylglycerol-3P-6,9,12,15-octa + 0.0005 1-acylglycerol-3P-6,9-octa + 0.0067 1-acylglycerol-3P-7,10,13,16,19-docosa + 0.0007 1-acylglycerol-3P-7,10,13,16-docosa + 0.0327 1-acylglycerol-3P-7-hexade + 0.0005 1-acylglycerol-3P-7-octade + 0.0005 1-acylglycerol-3P-7-tetrade + 0.0163 1-acylglycerol-3P-8,11,14,17-eico + 0.0005 1-acylglycerol-3P-8,11-eico + 0.0005 1-acylglycerol-3P-9,12,15,18,21-tetra + 0.0005 1-acylglycerol-3P-9,12,15,18-tetraco + 0.0005 1-acylglycerol-3P-9-eicose + 0.0005 1-acylglycerol-3P-9-heptade + 0.0005 1-acylglycerol-3P-9-octade + 0.0005 1-acylglycerol-3P-9-tetrade + 0.2125 1-acylglycerol-3P-arach + 0.0285 1-acylglycerol-3P-cis-vac + 0.0411 1-acylglycerol-3P-dihomo-gamma + 0.0005 1-acylglycerol-3P-docosa + 0.0005 1-acylglycerol-3P-eico + 0.0011 1-acylglycerol-3P-gamma-lin + 0.0005 1-acylglycerol-3P-heneico + 0.0005 1-acylglycerol-3P-heptade + 0.0005 1-acylglycerol-3P-hexacosa + 0.0005 1-acylglycerol-3P-hexecose + 0.0005 1-acylglycerol-3P-laur + 0.1312 1-acylglycerol-3P-lin + 0.0166 1-acylglycerol-3P-linolen + 0.0319 1-acylglycerol-3P-myrist + 0.0005 1-acylglycerol-3P-nanode + 0.0619 1-acylglycerol-3P-ol + 0.1243 1-acylglycerol-3P-palm + 0.0005 1-acylglycerol-3P-palmn + 0.0005 1-acylglycerol-3P-pentade + 0.1983 1-acylglycerol-3P-stea + 0.0005 1-acylglycerol-3P-tetraco + 0.0005 1-acylglycerol-3P-trico + 0.0005 1-acylglycerol-3P-tridec -> 1-acylglycerol-3P-LD-PE pool (liver tissue) in the cytosol. MAR00557, no gene assigned. PMID 16137925.